jasmonic acid biosynthesis in Brevibacterium linens
Subsystem of Brevibacterium_linens_Metacyc (JunGeng/Microbiota-D3), a genome-scale metabolic model of Brevibacterium linens. It holds 3 reactions and 1 gene.

1. 3-oxoacyl CoA thiolase;3-ketoacyl-CoA thiolase, peroxisomal;OPC4-3-ketoacyl-CoA thiolase, EC 2.3.1.16
   CoA + 3-oxo-2-(cis-2'-pentenyl)-cyclopentane-1-(3-oxobutanoyl)-CoA => acetyl-CoA + (+)-7-epi-jasmonoyl-CoA  (system)
   Genes: WP_062861831.1

2. OPC6-3-ketoacyl-CoA thiolase;3-ketoacyl-CoA thiolase, peroxisomal;3-oxoacyl CoA thiolase, EC 2.3.1.16
   CoA + 3-oxo-2-(cis-2'-pentenyl)-cyclopentane-1-(3-oxohexanoyl)-CoA => acetyl-CoA + 3-oxo-2-(cis-2'-pentenyl)-cyclopentane-1-butanoyl-CoA  (system)
   Genes: WP_062861831.1

3. 3-ketoacyl-CoA thiolase, peroxisomal;3-oxoacyl CoA thiolase;OPC8-3-ketoacyl-CoA thiolase, EC 2.3.1.16
   CoA + 3-oxo-2-(cis-2'-pentenyl)-cyclopentane-1-(3-oxooctanoyl)-CoA => acetyl-CoA + 3-oxo-2-(cis-2'-pentenyl)-cyclopentane-1-hexanoyl-CoA  (system)
   Genes: WP_062861831.1